One subsystem of AGORA2 Escherichia coli EC4439, a genome-scale metabolic model of Escherichia coli EC4439, version 2.01: 12 reactions and 20 genes.

- D-Glutamate ⇌ 5-Oxo-D-proline + Water in the cytosol. D-Glutamate hydro-lyase (cyclizing), encoded by ECEC4439_RS09730.
- D-Glutamate ⇌ L-glutamate in the cytosol. glutamate racemase (EC 5.1.1.3), encoded by 1005531.3.4700.peg. MetaNetX MNXR31606.
- 4-Aminobutanoate + 2-Oxoglutarate ⇌ L-glutamate + Succinic semialdehyde in the cytosol. 4-aminobutyrate transaminase (EC 2.6.1.19), encoded by ECEC4439_RS09550 or ECEC4439_RS16965. MetaNetX MNXR30569.
- 2-Oxoglutarate + L-alanine ⇌ L-glutamate + Pyruvate in the cytosol. L-Alanine Transaminase (EC 2.6.1.2), encoded by 1005531.3.2871.peg. Rhea 19456; KEGG R00258; MetaNetX MNXR95698.
- ATP + L-glutamate + proton ⇌ ADP + L-Glutamyl 1-phosphate in the cytosol. ATP:L-glutamate 1-phosphotransferase, encoded by ECEC4439_RS08210 or WP_001301560.1.
- ATP + L-glutamate + Ammonium → ADP + L-glutamine + proton + hydrogenphosphate in the cytosol. Glutamine Synthetase (EC 6.3.1.2), encoded by 1005531.3.4589_18.peg. Rhea 16172; KEGG R00253; MetaNetX MNXR100024.
- L-glutamine + Water → L-glutamate + Ammonium in the cytosol. glutaminase (EC 1.4.1.13, 1.4.7.1, 3.5.1.2, 3.5.1.38, 4.3.3.6, 6.3.4.2, 6.3.5.2, 6.3.5.4, 6.3.5.5), encoded by 1005531.3.1890.peg or 1005531.3.523.peg. Rhea 15892; KEGG R00256; MetaNetX MNXR100030.
- L-glutamate + proton → 4-Aminobutanoate + Carbon dioxide in the cytosol. Glutamate Decarboxylase (EC 4.1.1.15), encoded by (ECEC4439_RS16290 or ECEC4439_RS05280) or (WP_001295380.1 or WP_000978640.1). Rhea 17788; KEGG R00261; MetaNetX MNXR95942.
- 2 L-glutamate + Nicotinamide adenine dinucleotide phosphate ⇌ 2-Oxoglutarate + L-glutamine + proton + Nicotinamide adenine dinucleotide phosphate - reduced in the cytosol. L-Glutamate:NADP+ oxidoreductase (transaminating) (EC 1.4.1.13), encoded by (ECEC4439_RS06780 or ECEC4439_RS09675) and ECEC4439_RS06785. MetaNetX MNXR31609.
- 2-Oxoglutarate + L-glutamine + proton + Nicotinamide adenine dinucleotide - reduced → 2 L-glutamate + Nicotinamide adenine dinucleotide in the cytosol. glutamate synthase (NADH2) (EC 1.4.1.13), encoded by 1005531.3.3871_1.peg or 1005531.3.3872_2.peg. MetaNetX MNXR31608.
- 1-Pyrroline-5-carboxylate + 2 Water + Nicotinamide adenine dinucleotide → L-glutamate + proton + Nicotinamide adenine dinucleotide - reduced in the cytosol. 1-pyrroline-5-carboxylate dehydrogenase (EC 1.5.1.12), encoded by ECEC4439_RS19725. MetaNetX MNXR69619.
- L-Glutamate 5-semialdehyde + Water + Nicotinamide adenine dinucleotide → L-glutamate + 2 proton + Nicotinamide adenine dinucleotide - reduced in the cytosol. 1-pyrroline-5-carboxylate dehydrogenase (EC 1.5.1.12), encoded by ECEC4439_RS19725. MetaNetX MNXR32297.

Subsystem: Glutamate metabolism